Glutathione metabolism in Streptococcus pyogenes A20
Subsystem of Path2Models BMID000000142500, a genome-scale metabolic model of Streptococcus pyogenes A20. It holds 5 reactions and 4 genes.
The model assigns no subsystems; reactions are grouped by the KEGG pathway of their KEGG reaction, so a group may be only a fragment of its pathway. Arrows are two-way because the pipeline did not curate directions.

reaction | equation | compartment | EC | gene rule | PMID
MNXR15854_i: R04951 | H2O + R-S-Cysteinylglycine <-> S-alkyl-L-cysteine + glycine | intracellular | 3.4.11.1, 3.4.11.2, 3.4.11.23, 3.4.13.- | A20_0985c | -
MNXR718_i: L-cysteinylglycine dipeptidase | H2O + L-cysteinylglycine <-> glycine + L-cysteine zwitterion | intracellular | 3.4.11.1, 3.4.11.2, 3.4.11.23, 3.4.13.-, 3.4.13.18, 3.4.13.3 | A20_0985c | -
MNXR51629_i: RX:glutathione R-transferase | hexyl group + R-S-Glutathione <-> glutathione + RX | intracellular | 2.5.1.18 | A20_0763 | -
MNXR2828_i: glutathione:hydrogen-peroxide oxidoreductase | hydrogen peroxide + 2 glutathione <-> glutathione disulfide(2-) + 2 H2O | intracellular | 1.11.1.9 | A20_0545c | -
MNXR2826_i: glutathione:NADP+ oxidoreductase | H(+) + glutathione disulfide(2-) + NADPH <-> NADP(+) + 2 glutathione | intracellular | 1.6.4.2, 1.8.1.7 | A20_0671 | -

Genes: A20_0985c, A20_0545c, A20_0763, A20_0671